One subsystem of AGORA 1.03 Silanimonas lenta DSM 16282, a genome-scale metabolic model of Silanimonas lenta DSM 16282: 12 reactions and 7 genes.

- 2-Octaprenyl-3-methyl-6-methoxy-1,4-benzoquinone + NADPH + O2 → H2O + NADP+ + 2-Octaprenyl-3-methyl-5-hydroxy-6-methoxy-1,4-benzoquinone in the cytosol. oxidoreductase, encoded by g.207277.CDS.1397 or g.207277.CDS.1146.
- 2-Octaprenyl-6-methoxyphenol + O2 → 2-Octaprenyl-6-methoxy-1,4-benzoquinone + H2O in the cytosol. 2-octaprenyl-6-methoxyphenol hydroxylase, encoded by g.207277.CDS.1242.
- 2-Demethylmenaquinone 8 + S-Adenosyl-L-methionine ⇌ S-Adenosyl-L-homocysteine + H+ + Menaquinone 8 in the cytosol. S-adenosylmethione:2-demthylmenaquinone methyltransferase (menaquinone 8), encoded by g.207277.CDS.189.
- S-Adenosyl-L-methionine + Demethylphylloquinone ⇌ S-Adenosyl-L-homocysteine + H+ + phylloquinone in the cytosol. 2-heptaprenyl-1,4-naphthoquinone methyltransferase (EC 2.1.1.163), encoded by g.207277.CDS.189.
- 4-hydroxybenzoate + all-trans-Octaprenyl diphosphate → 3-Octaprenyl-4-hydroxybenzoate + Diphosphate in the cytosol. Hydroxybenzoate octaprenyltransferase (EC 2.5.1.39), encoded by g.207277.CDS.480.
- 2-Octaprenylphenol + H+ + NADPH + O2 → 2-Octaprenyl-6-hydroxyphenol + H2O + NADP+ in the cytosol. R04987, encoded by g.207277.CDS.475.
- O-Succinylbenzoyl-CoA → CoA + 1,4-Dihydroxy-2-naphthoate in the cytosol. naphthoate synthase (EC 4.1.3.36), encoded by g.207277.CDS.979.
- 2-Octaprenyl-6-methoxyphenol + 2 ATP + 3 H2O + NAD+ → 2-Octaprenyl-6-methoxy-1,4-benzoquinol + 2 ADP + 3 H+ + NADH + 2 phosphate in the cytosol. 2-octaprenyl-6-methoxyphenol hydroxylase (anaerobic), no gene assigned.
- 2-Octaprenyl-6-methoxy-1,4-benzoquinol + S-Adenosyl-L-methionine → 2-Octaprenyl-3-methyl-6-methoxy- 1,4-benzoquinol + S-Adenosyl-L-homocysteine + H+ in the cytosol. 2-Octaprenyl-6-methoxy-benzoquinol methylase (EC 2.1.1.201), no gene assigned.
- 2-Octaprenyl-3-methyl-6-methoxy- 1,4-benzoquinol + 2 ATP + 3 H2O + NAD+ → 2-Octaprenyl-3-methyl-5-hydroxy-6-methoxy-1,4-benzoquinol + 2 ADP + 3 H+ + NADH + 2 phosphate in the cytosol. 2-Octaprenyl-3-methyl-6-methoxy-1,4-benzoquinol hydroxylase (anaerobic), no gene assigned.
- 2-Octaprenyl-3-methyl-5-hydroxy-6-methoxy-1,4-benzoquinol + S-Adenosyl-L-methionine → S-Adenosyl-L-homocysteine + H+ + Ubiquinol-8 in the cytosol. 3-Dimethylubiquinonol 3-methyltransferase (EC 2.1.1.64), no gene assigned.
- 2-Octaprenylphenol + 2 ATP + 3 H2O + NAD+ → 2-Octaprenyl-6-hydroxyphenol + 2 ADP + 3 H+ + NADH + 2 phosphate in the cytosol. 2-Octaprenylphenol hydroxylase (anaerobic), no gene assigned.

Subsystem: Ubiquinone and other terpenoid-quinone biosynthesis